Organism: Pseudomonas aeruginosa PAO1
Source: PAMDB

Proteins
Glycerol-3-phosphate acyltransferase (plsB, PA3673)

Metabolites
Coenzyme A; Phosphate; Dihydroxyacetone phosphate; Water; NADP; NADPH; Pyrophosphate; Hydrogen Ion; Cytidine triphosphate; Cytidine monophosphate; Glycerol 3-phosphate; Stearoyl-CoA; Ethanolamine

Pathway: phospholipid biosynthesis (CL(19:0/18:1(11Z)/19:0/19:0))